Chondroitin sulfate degradation in Homo sapiens
Subsystem of backUp (SysBioChalmers/LiverCellMetabolismSimulation), a genome-scale metabolic model of Homo sapiens. It holds 44 reactions and 17 genes.

reaction | equation | compartment | EC | gene rule | PMID
HMR_7501 | chondroitin sulfate A (GalNAc4S-GlcA) proteoglycan + H2O -> [protein]-L-serine + chondroitin sulfate A (GalNAc4S-GlcA), free chain | compartment l | - | - | -
HMR_7502 | chondroitin sulfate A (GalNAc4S-GlcA), free chain + H2O -> chondroitin sulfate A (GalNAc4S-GlcA), degradation product 1 + sulfate | compartment l | 3.1.6.12 | ARSB | -
HMR_7504 | chondroitin sulfate A (GalNAc4S-GlcA), degradation product 1 + H2O -> chondroitin sulfate A (GalNAc4S-GlcA), degradation product 2 + N-acetylgalactosamine | compartment l | 3.2.1.52 | HEXB or HEXD or HEXA | -
HMR_7505 | chondroitin sulfate A (GalNAc4S-GlcA), degradation product 2 + H2O -> chondroitin sulfate A (GalNAc4S-GlcA), degradation product 3 + glucuronate | compartment l | 3.2.1.31 | KL or GUSB | -
HMR_7506 | chondroitin sulfate A (GalNAc4S-GlcA), degradation product 3 + H2O -> chondroitin sulfate A (GalNAc4S-GlcA), degradation product 4 + sulfate | compartment l | 3.1.6.12 | ARSB | -
HMR_7507 | chondroitin sulfate A (GalNAc4S-GlcA), degradation product 4 + H2O -> chondroitin sulfate A (GalNAc4S-GlcA), degradation product 5 + N-acetylgalactosamine | compartment l | 3.2.1.35, 3.2.1.52 | HEXB or HYAL2 or HYAL4 or SPAM1 or HYAL1 or HEXD or HYAL3 or HEXA | -
HMR_7508 | chondroitin sulfate A (GalNAc4S-GlcA), degradation product 5 + 4 H2O -> D-xylose + 2 galactose + glucuronate + sulfate | compartment l | - | - | -
HMR_7503 | chondroitin sulfate A (GalNAc4S-GlcA), free chain + 2 H2O -> chondroitin sulfate A (GalNAc4S-GlcA), degradation product 2 + N-acetylgalactosamine + sulfate | compartment l | 3.2.1.35, 3.2.1.52 | HEXB or HYAL2 or HYAL4 or SPAM1 or HYAL1 or HEXD or HYAL3 or HEXA | -
HMR_7513 | chondroitin sulfate B - dermatan sulfate (IdoA2S-GalNAc4S) proteoglycan + H2O -> [protein]-L-serine + chondroitin sulfate B - dermatan sulfate (IdoA2S-GalNAc4S), free chain | compartment l | - | - | -
HMR_7514 | chondroitin sulfate B - dermatan sulfate (IdoA2S-GalNAc4S), free chain + H2O -> chondroitin sulfate B - dermatan sulfate (IdoA2S-GalNAc4S), degradation product 1 + sulfate | compartment l | 3.1.6.12 | ARSB | -
HMR_7516 | chondroitin sulfate B - dermatan sulfate (IdoA2S-GalNAc4S), degradation product 1 + H2O -> chondroitin sulfate B - dermatan sulfate (IdoA2S-GalNAc4S), degradation product 2 + N-acetylgalactosamine | compartment l | 3.2.1.52 | HEXB or HEXD or HEXA | -
HMR_7517 | chondroitin sulfate B - dermatan sulfate (IdoA2S-GalNAc4S), degradation product 2 + H2O -> chondroitin sulfate B - dermatan sulfate (IdoA2S-GalNAc4S), degradation product 3 + sulfate | compartment l | 3.1.6.13 | IDS | -
HMR_7518 | chondroitin sulfate B - dermatan sulfate (IdoA2S-GalNAc4S), degradation product 3 + H2O -> chondroitin sulfate A (GalNAc4S-GlcA), degradation product 3 + L-iduronic acid | compartment l | 3.2.1.76 | IDUA | -
HMR_7515 | chondroitin sulfate B - dermatan sulfate (IdoA2S-GalNAc4S), free chain + 2 H2O -> chondroitin sulfate B - dermatan sulfate (IdoA2S-GalNAc4S), degradation product 2 + N-acetylgalactosamine + sulfate | compartment l | 3.2.1.35, 3.2.1.52 | HEXB or HYAL2 or HYAL4 or SPAM1 or HYAL1 or HEXD or HYAL3 or HEXA | -
HMR_7525 | chondroitin sulfate C (GalNAc6S-GlcA) proteoglycan + H2O -> [protein]-L-serine + chondroitin sulfate C (GalNAc6S-GlcA), free chain | compartment l | - | - | -
HMR_7526 | chondroitin sulfate C (GalNAc6S-GlcA), free chain + H2O -> chondroitin sulfate C (GalNAc6S-GlcA), degradation product 1 + sulfate | compartment l | 3.1.6.4, 3.2.1.18, 3.2.1.23, 3.4.16.5 | CTSA or GALNS or GLB1 or NEU1 | -
HMR_7528 | chondroitin sulfate C (GalNAc6S-GlcA), degradation product 1 + H2O -> chondroitin sulfate C (GalNAc6S-GlcA), degradation product 2 + N-acetylgalactosamine | compartment l | 3.2.1.52 | HEXB or HEXD or HEXA | -
HMR_7529 | chondroitin sulfate C (GalNAc6S-GlcA), degradation product 2 + H2O -> chondroitin sulfate C (GalNAc6S-GlcA), degradation product 3 + glucuronate | compartment l | 3.2.1.31 | KL or GUSB | -
HMR_7530 | chondroitin sulfate C (GalNAc6S-GlcA), degradation product 3 + H2O -> chondroitin sulfate C (GalNAc6S-GlcA), degradation product 4 + sulfate | compartment l | 3.1.6.4, 3.2.1.18, 3.2.1.23, 3.4.16.5 | CTSA or GALNS or GLB1 or NEU1 | -
HMR_7532 | chondroitin sulfate C (GalNAc6S-GlcA), degradation product 4 + H2O -> chondroitin sulfate C (GalNAc6S-GlcA), degradation product 5 + N-acetylgalactosamine | compartment l | 3.2.1.52 | HEXB or HEXD or HEXA | -
HMR_7533 | chondroitin sulfate C (GalNAc6S-GlcA), degradation product 5 + 4 H2O -> D-xylose + 2 galactose + glucuronate + sulfate | compartment l | - | - | -
HMR_7531 | chondroitin sulfate C (GalNAc6S-GlcA), degradation product 3 + 2 H2O -> chondroitin sulfate C (GalNAc6S-GlcA), degradation product 5 + N-acetylgalactosamine + sulfate | compartment l | 3.2.1.52 | HEXB or HEXD or HEXA | -
HMR_7527 | chondroitin sulfate C (GalNAc6S-GlcA), free chain + 2 H2O -> chondroitin sulfate C (GalNAc6S-GlcA), degradation product 2 + N-acetylgalactosamine + sulfate | compartment l | 3.2.1.52 | HEXB or HEXD or HEXA | -
HMR_7541 | chondroitin sulfate D (GlcNAc6S-GlcA2S) proteoglycan + H2O -> [protein]-L-serine + chondroitin sulfate D (GlcNAc6S-GlcA2S), free chain | compartment l | - | - | -
HMR_7542 | chondroitin sulfate D (GlcNAc6S-GlcA2S), free chain + H2O -> chondroitin sulfate D (GlcNAc6S-GlcA2S), degradation product 1 + sulfate | compartment l | 3.1.6.4, 3.2.1.18, 3.2.1.23, 3.4.16.5 | CTSA or GALNS or GLB1 or NEU1 | -
HMR_7544 | chondroitin sulfate D (GlcNAc6S-GlcA2S), degradation product 1 + H2O -> chondroitin sulfate D (GlcNAc6S-GlcA2S), degradation product 2 + N-acetylgalactosamine | compartment l | 3.2.1.52 | HEXB or HEXD or HEXA | -
HMR_7545 | chondroitin sulfate D (GlcNAc6S-GlcA2S), degradation product 2 + H2O -> chondroitin sulfate D (GlcNAc6S-GlcA2S), degradation product 3 + sulfate | compartment l | - | - | -
HMR_7546 | chondroitin sulfate D (GlcNAc6S-GlcA2S), degradation product 3 + H2O -> chondroitin sulfate D (GlcNAc6S-GlcA2S), degradation product 4 + glucuronate | compartment l | 3.2.1.31 | KL or GUSB | -
HMR_7547 | chondroitin sulfate D (GlcNAc6S-GlcA2S), degradation product 4 + H2O -> chondroitin sulfate D (GlcNAc6S-GlcA2S), degradation product 5 + sulfate | compartment l | 3.1.6.4, 3.2.1.18, 3.2.1.23, 3.4.16.5 | CTSA or GALNS or GLB1 or NEU1 | -
HMR_7549 | chondroitin sulfate D (GlcNAc6S-GlcA2S), degradation product 5 + H2O -> chondroitin sulfate D (GlcNAc6S-GlcA2S), degradation product 6 + N-acetylgalactosamine | compartment l | 3.2.1.52 | HEXB or HEXD or HEXA | -
HMR_7550 | chondroitin sulfate D (GlcNAc6S-GlcA2S), degradation product 6 + H2O -> chondroitin sulfate C (GalNAc6S-GlcA), degradation product 5 + sulfate | compartment l | - | - | -
HMR_7548 | chondroitin sulfate D (GlcNAc6S-GlcA2S), degradation product 4 + 2 H2O -> chondroitin sulfate D (GlcNAc6S-GlcA2S), degradation product 6 + N-acetylgalactosamine + sulfate | compartment l | 3.2.1.52 | HEXB or HEXD or HEXA | -
HMR_7543 | chondroitin sulfate D (GlcNAc6S-GlcA2S), free chain + 2 H2O -> chondroitin sulfate D (GlcNAc6S-GlcA2S), degradation product 2 + N-acetylgalactosamine + sulfate | compartment l | 3.2.1.52 | HEXB or HEXD or HEXA | -
HMR_7557 | chondroitin sulfate E (GalNAc4,6diS-GlcA) proteoglycan + H2O -> [protein]-L-serine + chondroitin sulfate E (GalNAc4,6diS-GlcA), free chain | compartment l | - | - | -
HMR_7558 | chondroitin sulfate E (GalNAc4,6diS-GlcA), free chain + H2O -> chondroitin sulfate E (GalNAc4,6diS-GlcA), degradation product 1 + sulfate | compartment l | 3.1.6.12 | ARSB | -
HMR_7560 | chondroitin sulfate E (GalNAc4,6diS-GlcA), degradation product 1 + H2O -> chondroitin sulfate E (GalNAc4,6diS-GlcA), degradation product 2 + sulfate | compartment l | 3.1.6.4, 3.2.1.18, 3.2.1.23, 3.4.16.5 | CTSA or GALNS or GLB1 or NEU1 | -
HMR_7561 | chondroitin sulfate E (GalNAc4,6diS-GlcA), degradation product 2 + H2O -> chondroitin sulfate E (GalNAc4,6diS-GlcA), degradation product 3 + N-acetylgalactosamine | compartment l | 3.2.1.52 | HEXB or HEXD or HEXA | -
HMR_7562 | chondroitin sulfate E (GalNAc4,6diS-GlcA), degradation product 3 + H2O -> chondroitin sulfate E (GalNAc4,6diS-GlcA), degradation product 4 + glucuronate | compartment l | 3.2.1.31 | KL or GUSB | -
HMR_7563 | chondroitin sulfate E (GalNAc4,6diS-GlcA), degradation product 4 + 3 H2O -> chondroitin sulfate E (GalNAc4,6diS-GlcA), degradation product 7 + N-acetylgalactosamine + 2 sulfate | compartment l | 3.2.1.52 | HEXB or HEXD or HEXA | -
HMR_7567 | chondroitin sulfate E (GalNAc4,6diS-GlcA), degradation product 7 + 5 H2O -> D-xylose + 2 galactose + glucuronate + 2 sulfate | compartment l | - | - | -
HMR_7564 | chondroitin sulfate E (GalNAc4,6diS-GlcA), degradation product 4 + H2O -> chondroitin sulfate E (GalNAc4,6diS-GlcA), degradation product 5 + sulfate | compartment l | 3.1.6.12 | ARSB | -
HMR_7565 | chondroitin sulfate E (GalNAc4,6diS-GlcA), degradation product 5 + H2O -> chondroitin sulfate E (GalNAc4,6diS-GlcA), degradation product 6 + sulfate | compartment l | 3.4.16.5, 3.2.1.35, 3.1.6.4, 3.2.1.23 | CTSA or HYAL2 or HYAL4 or SPAM1 or HYAL1 or GALNS or GLB1 or HYAL3 | -
HMR_7566 | chondroitin sulfate E (GalNAc4,6diS-GlcA), degradation product 6 + H2O -> chondroitin sulfate E (GalNAc4,6diS-GlcA), degradation product 7 + N-acetylgalactosamine | compartment l | 3.2.1.52 | HEXB or HEXD or HEXA | -
HMR_7559 | chondroitin sulfate E (GalNAc4,6diS-GlcA), free chain + 3 H2O -> chondroitin sulfate E (GalNAc4,6diS-GlcA), degradation product 3 + N-acetylgalactosamine + 2 sulfate | compartment l | 3.2.1.35, 3.2.1.52 | HEXB or HYAL2 or HYAL4 or SPAM1 or HYAL1 or HEXD or HYAL3 or HEXA | -